# Glutathione metabolism - Clostridium felsineum DSM 793
KEGG pathway caun00480
Organism: Clostridium felsineum DSM 793 (Prokaryotes > Bacteria > Clostridia > Clostridium)
Projected from a reference pathway through KEGG orthologs, so not all of it need apply to this organism.
Class: Metabolism > Metabolism of other amino acids

[Reactions]
- L-Glutamate => gamma-L-Glutamyl-L-cysteine. ATP + L-Glutamate + L-Cysteine <=> ADP + Orthophosphate + gamma-L-Glutamyl-L-cysteine (R00894, EC 6.3.2.2). Catalysed by glutamate---cysteine ligase: gshA (CLAUR_003960).
- 5-Oxoproline => L-Glutamate. ATP + 5-Oxoproline + 2 H2O <=> ADP + Orthophosphate + L-Glutamate (R00251, EC 3.5.2.9). Catalysed by 5-oxoprolinase (ATP-hydrolysing) subunit A: pxpA (CLAUR_039380).
- Glutathione => Glutathione disulfide. Hydrogen peroxide + 2 Glutathione <=> Glutathione disulfide + 2 H2O (R00274, EC 1.11.1.9). Catalysed by glutathione peroxidase: bsaA (CLAUR_003290), gpx1 (CLAUR_004110).
- Cys-Gly => Glycine + L-Cysteine. Cys-Gly + H2O <=> L-Cysteine + Glycine (R00899, EC 3.4.11.1). Catalysed by leucyl aminopeptidase: pepA (CLAUR_033030).
- R-S-Cysteinylglycine => S-Substituted L-cysteine + Glycine. R-S-Cysteinylglycine + H2O <=> S-Substituted L-cysteine + Glycine (R04951, EC 3.4.11.1). Catalysed by leucyl aminopeptidase: pepA.
- Putrescine => Spermidine. S-Adenosylmethioninamine + Putrescine <=> 5'-Methylthioadenosine + Spermidine (R01920, EC 2.5.1.16). Catalysed by spermidine synthase: speE (CLAUR_043310).
- Cadaverine => Aminopropylcadaverine. S-Adenosylmethioninamine + Cadaverine <=> 5'-Methylthioadenosine + Aminopropylcadaverine (R08359, EC 2.5.1.16). Catalysed by spermidine synthase: speE.
